One subsystem of AGORA2 Salmonella enterica subsp enterica serovar Enteritidis str 2010K 2599, a genome-scale metabolic model of Salmonella enterica subsp enterica serovar Enteritidis str 2010K 2599, version 2.01: 35 reactions and 23 genes.

1. Ethanolamine ammonia-lyase, EC 4.3.1.7
   Ethanolamine → Acetaldehyde + Ammonium  (cytosol)
   Genes: YS1_RS0113020 or YS1_RS0113015

2. glucosamine-1-phosphate N-acetyltransferase, EC 2.3.1.157
   Acetyl-CoA + D-Glucosamine 1-phosphate → N-Acetyl-D-glucosamine 1-phosphate + CoA + H+  (cytosol)
   Genes: 1182758.3.4468_5_4.peg

3. glutamine synthetase (uaaAgld), EC 6.3.1.2
   ATP + Ammonium + Undecaprenyl-diphospho-N-acetylmuramoyl-(N-acetylglucosamine)-L-alanyl-D-glutamyl-L-lysyl-D-alanyl-D-alanine → ADP + H+ + phosphate + Undecaprenyl-diphospho-N-acetylmuramoyl-(N-acetylglucosamine)-L-alanyl-D-glutaminyl-L-lysyl-D-alanyl-D-alanine  (cytosol)
   Genes: YS1_RS0119075

4. Hexadecanoyl(palmitoyl)-glycerol-3-phosphate O-acyltransferase
   Glycerol 3-phosphate + fa6coa,Iso-C16:0 CoA Isohexadecanoyl-CoA ⇌ 1-hexadecanoyl-sn-glycerol 3-phosphate + CoA  (cytosol)
   Genes: YS1_RS0111735 or (YS1_RS0103355 and YS1_RS0110335)

5. phosphoglucosamine mutase, EC 5.4.2.10
   D-Glucosamine 1-phosphate ⇌ D-Glucosamine 6-phosphate  (cytosol)
   Genes: 1182758.3.3620_3.peg

6. Stearoyl-glycerol-3-phosphate O-acyltransferase
   Glycerol 3-phosphate + Stearoyl-CoA (n-C18:0CoA) → 1-octadecanoyl-sn-glycerol 3-phosphate + CoA  (cytosol)
   Genes: YS1_RS0111735 or (YS1_RS0103355 and YS1_RS0110335)

7. Tetradecanoyl-CoA(myristoyl)-glycerol-3-phosphate O-acyltransferase
   Glycerol 3-phosphate + Tetradecanoyl-CoA (n-C14:0CoA) ⇌ 1-tetradecanoyl-sn-glycerol 3-phosphate + CoA  (cytosol)
   Genes: YS1_RS0111735 or (YS1_RS0103355 and YS1_RS0110335)

8. dTDP-4-amino-4,6-dideoxy-D-glucose transaminase, EC 2.6.1.59
   dTDP-4-dehydro-6-deoxy-alpha-D-glucose(2-) + L-glutamate → 2-Oxoglutarate + dTDP-4-amino-4,6-dideoxy-D-galactose  (cytosol)
   Genes: YS1_RS0121780

9. dTDP-4-amino-4,6-dideoxy-D-glucose acetyltransferase, EC 2.3.1.210
   Acetyl-CoA + dTDP-4-amino-4,6-dideoxy-D-galactose → CoA + dTDP-4-acetamido-4,6-dideoxy-D-galactose + H+  (cytosol)
   Genes: YS1_RS0121785

10. DTDP-4-Dehydrorhamnose 3, 5-Epimerase, EC 5.1.3.13
   dTDP-4-dehydro-6-deoxy-alpha-D-glucose(2-) → dTDP-4-dehydro-6-deoxy-L-mannose(2-)  (cytosol)
   Genes: YS1_RS0113860

11. myristoyl-lipoteichoic acid synthesis (n=24), linked, N-acetylglucosamine substituted, EC 2.7.8.-
   Myristoyllipoteichoic acid (n=24), linked, unsubstituted + 24 UDP-N-acetyl-alpha-D-glucosamine(2-) ⇌ 24 H+ + Myristoyllipoteichoic acid (n=24), linked, N-acetyl-D-glucosamine + 24 UDP  (cytosol)
   Genes: YS1_RS0121815

12. palmitoyl-lipoteichoic acid synthesis (n=24), linked, N-acetylglucosamine substituted, EC 2.7.8.-
   Palmitoyllipoteichoic acid (n=24), linked, unsubstituted + 24 UDP-N-acetyl-alpha-D-glucosamine(2-) ⇌ 24 H+ + Palmitoyllipoteichoic acid (n=24), linked, N-acetyl-D-glucosamine + 24 UDP  (cytosol)
   Genes: YS1_RS0121815

13. stearoyl-lipoteichoic acid synthesis (n=24), linked, N-acetylglucosamine substituted, EC 2.7.8.-
   Stearoyllipoteichoic acid (n=24), linked, unsubstituted + 24 UDP-N-acetyl-alpha-D-glucosamine(2-) ⇌ 24 H+ + Stearoyllipoteichoic acid (n=24), linked, N-acetyl-D-glucosamine + 24 UDP  (cytosol)
   Genes: YS1_RS0121815

14. anteisopentadecanoyl-lipoteichoic acid synthesis (n=24), linked, N-acetylglucosamine substituted, EC 2.7.8.-
   Anteisopentadecanoyllipoteichoic acid (n=24), linked, unsubstituted + 24 UDP-N-acetyl-alpha-D-glucosamine(2-) ⇌ Anteisopentadecanoyllipoteichoic acid (n=24), linked, N-acetyl-D-glucosamine + 24 H+ + 24 UDP  (cytosol)
   Genes: YS1_RS0121815

15. anteisoheptadecanoyl-lipoteichoic acid synthesis (n=24), linked, N-acetylglucosamine substituted, EC 2.7.8.-
   Anteisoheptadecanoyllipoteichoic acid (n=24), linked, unsubstituted + 24 UDP-N-acetyl-alpha-D-glucosamine(2-) ⇌ Anteisoheptadecanoyllipoteichoic acid (n=24), linked, N-acetyl-D-glucosamine + 24 H+ + 24 UDP  (cytosol)
   Genes: YS1_RS0121815

16. isotetradecanoyl-lipoteichoic acid synthesis (n=24), linked, N-acetylglucosamine substituted, EC 2.7.8.-
   Isotetradecanoyllipoteichoic acid (n=24), linked, unsubstituted + 24 UDP-N-acetyl-alpha-D-glucosamine(2-) ⇌ 24 H+ + Isotetradecanoyllipoteichoic acid (n=24), linked, N-acetyl-D-glucosamine + 24 UDP  (cytosol)
   Genes: YS1_RS0121815

17. isopentadecanoyl-lipoteichoic acid synthesis (n=24), linked, N-acetylglucosamine substituted, EC 2.7.8.-
   Isopentadecanoyllipoteichoic acid (n=24), linked, unsubstituted + 24 UDP-N-acetyl-alpha-D-glucosamine(2-) ⇌ 24 H+ + Isopentadecanoyllipoteichoic acid (n=24), linked, N-acetyl-D-glucosamine + 24 UDP  (cytosol)
   Genes: YS1_RS0121815

18. isohexadecanoyl-lipoteichoic acid synthesis (n=24), linked, N-acetylglucosamine substituted, EC 2.7.8.-
   Isohexadecanoyllipoteichoic acid (n=24), linked, unsubstituted + 24 UDP-N-acetyl-alpha-D-glucosamine(2-) ⇌ 24 H+ + Isohexadecanoyllipoteichoic acid (n=24), linked, N-acetyl-D-glucosamine + 24 UDP  (cytosol)
   Genes: YS1_RS0121815

19. isoheptadecanoyl-lipoteichoic acid synthesis (n=24), linked, N-acetylglucosamine substituted, EC 2.7.8.-
   Isoheptadecanoyllipoteichoic acid (n=24), linked, unsubstituted + 24 UDP-N-acetyl-alpha-D-glucosamine(2-) ⇌ 24 H+ + Isoheptadecanoyllipoteichoic acid (n=24), linked, N-acetyl-D-glucosamine + 24 UDP  (cytosol)
   Genes: YS1_RS0121815

20. UDP-N-acetylenolpyruvoylglucosamine reductase, EC 1.1.1.158
   H+ + NADPH + UDP-N-acetyl-3-O-(1-carboxyvinyl)-D-glucosamine → NADP+ + UDP-N-acetylmuramate  (cytosol)
   Genes: YS1_RS0123535

21. UDP-N-acetylmuramoyl-L-alanine synthetase, EC 6.3.2.8
   L-alanine + ATP + UDP-N-acetylmuramate → ADP + H+ + phosphate + UDP-N-acetylmuramoyl-L-alanine  (cytosol)
   Genes: YS1_RS0116325

22. UDP-N-acetylmuramoyl-L-alanyl-D-glutamate synthetase, EC 6.3.2.9
   ATP + D-Glutamate + UDP-N-acetylmuramoyl-L-alanine → ADP + H+ + phosphate + UDP-N-acetylmuramoyl-L-alanyl-D-glutamate  (cytosol)
   Genes: YS1_RS0116340

23. UDP-N-acetylmuramoyl-L-alanyl-D-glutamyl-meso-2,6-diaminopimelate synthetase, EC 6.3.2.13
   meso-2,6-Diaminoheptanedioate + ATP + UDP-N-acetylmuramoyl-L-alanyl-D-glutamate → ADP + H+ + phosphate + UDP-N-acetylmuramoyl-L-alanyl-D-gamma-glutamyl-meso-2,6-diaminopimelate  (cytosol)
   Genes: YS1_RS0116355

24. UDP-N-acetylmuramoyl-L-alanyl-D-glutamyl-meso-2,6-diaminopimeloyl-D-alanyl-D-alanine synthetase, EC 6.3.2.15
   D-Alanyl-D-alanine + ATP + UDP-N-acetylmuramoyl-L-alanyl-D-gamma-glutamyl-meso-2,6-diaminopimelate → ADP + H+ + phosphate + UDP-N-acetylmuramoyl-L-alanyl-D-glutamyl-meso-2,6-diaminopimeloyl-D-alanyl-D-alanine  (cytosol)

25. phospho-N-acetylmuramoyl-pentapeptide-transferase (meso-2,6-diaminopimelate), EC 2.7.8.13
   Undecaprenyl phosphate + UDP-N-acetylmuramoyl-L-alanyl-D-glutamyl-meso-2,6-diaminopimeloyl-D-alanyl-D-alanine → Undecaprenyl-diphospho-N-acetylmuramoyl-L-alanyl-D-glutamyl-meso-2,6-diaminopimeloyl-D-alanyl-D-alanine + UMP  (cytosol)
   Genes: YS1_RS0116345

26. UDP-N-acetylglucosamine-N-acetylmuramyl-(pentapeptide)pyrophosphoryl-undecaprenol N-acetylglucosamine transferase, EC 2.4.1.227
   UDP-N-acetyl-alpha-D-glucosamine(2-) + Undecaprenyl-diphospho-N-acetylmuramoyl-L-alanyl-D-glutamyl-meso-2,6-diaminopimeloyl-D-alanyl-D-alanine → H+ + Undecaprenyl-diphospho-N-acetylmuramoyl-(N-acetylglucosamine)-L-ala-D-glu-meso-2,6-diaminopimeloyl-D-ala-D-ala + UDP  (cytosol)
   Genes: YS1_RS0116330

27. glutamine synthetase (uaagmda), EC 6.3.1.2
   ATP + Ammonium + Undecaprenyl-diphospho-N-acetylmuramoyl-(N-acetylglucosamine)-L-ala-D-glu-meso-2,6-diaminopimeloyl-D-ala-D-ala → ADP + H+ + phosphate + Undecaprenyl-diphospho-N-acetylmuramoyl-(N-acetylglucosamine)-L-alanyl-D-glutaminyl-meso-2,6-diaminopimeloyl-D-alanyl-D-alanine  (cytosol)
   Genes: YS1_RS0119075

28. Peptidoglycan subunit synthesis
   Peptidoglycan polymer (n-1 subunits) + H+ + Undecaprenyl-diphospho-N-acetylmuramoyl-(N-acetylglucosamine)-L-ala-D-glu-meso-2,6-diaminopimeloyl-D-ala-D-ala → Peptidoglycan polymer (n subunits) + CO2 + Undecaprenyl diphosphate  (cytosol)
   Genes: YS1_RS0114675 or YS1_RS0116000

29. undecaprenyl-diphosphatase, EC 3.6.1.27
   H2O + Undecaprenyl diphosphate → H+ + phosphate + Undecaprenyl phosphate  (cytosol)
   Genes: YS1_RS0110325

30. UDP-N-acetylglucosamine:undecaprenylphosphate N-acetylglucosamine -1-phosphate transferase, EC 2.7.8.33
   UDP-N-acetyl-alpha-D-glucosamine(2-) + Undecaprenyl phosphate → UMP + Undecaprenyl diphospho N-acetyl-glucosamine  (cytosol)
   Genes: YS1_RS0121815

31. phospho-N-acetylmuramoyl-pentapeptide-transferase (gamma-glutamate), EC 2.7.8.13
   UDP-N-acetylmuramoyl-L-alanyl-gamma-D-glutamyl-L-lysyl-D-alanyl-D-alanine + Undecaprenyl phosphate → Undecaprenyl-diphospho-N-acetylmuramoyl-L-alanyl-gamma-D-glutamyl-L-lysyl-D-alanyl-D-alanine + UMP  (cytosol)
   Genes: YS1_RS0116345

32. UDP-N-acetylglucosamine-N-acetylmuramyl-(pentapeptide)pyrophosphoryl-undecaprenol N-acetylglucosamine transferase, EC 2.4.1.227
   Undecaprenyl-diphospho-N-acetylmuramoyl-L-alanyl-gamma-D-glutamyl-L-lysyl-D-alanyl-D-alanine + UDP-N-acetyl-alpha-D-glucosamine(2-) → H+ + Undecaprenyl-diphospho-N-acetylmuramoyl-(N-acetylglucosamine)-L-alanyl-gamma-D-glutamyl-L-lysyl-D-alanyl-D-alanine + UDP  (cytosol)
   Genes: YS1_RS0116330

33. glutamine synthetase (uaaGgla), EC 6.3.1.2
   ATP + Ammonium + Undecaprenyl-diphospho-N-acetylmuramoyl-(N-acetylglucosamine)-L-alanyl-gamma-D-glutamyl-L-lysyl-D-alanyl-D-alanine → ADP + H+ + phosphate + Undecaprenyl-diphospho-N-acetylmuramoyl-(N-acetylglucosamine)-L-alanyl-D-isoglutaminyl-L-lysyl-D-alanyl-D-alanine  (cytosol)
   Genes: YS1_RS0119075

34. Undecaprenyl diphosphate synthase, EC 2.5.1.31
   Farnesyl diphosphate + 8 Isopentenyl diphosphate → 8 Diphosphate + Undecaprenyl diphosphate  (cytosol)
   Genes: YS1_RS0115840

35. URFGTT, EC 2.1.1.-
   2-Octaprenyl-6-methoxy-1,4-benzoquinone + S-Adenosyl-L-methionine → 2-Octaprenyl-3-methyl-6-methoxy-1,4-benzoquinone + S-Adenosyl-L-homocysteine + H+  (cytosol)
   Genes: 1182758.3.4372_13.peg

Genes: YS1_RS0121815, YS1_RS0113020, YS1_RS0113015, 1182758.3.4468_5_4.peg, YS1_RS0119075, YS1_RS0111735, YS1_RS0103355, YS1_RS0110335, YS1_RS0116345, YS1_RS0114675, YS1_RS0116000, 1182758.3.3620_3.peg, YS1_RS0121785, YS1_RS0121780, YS1_RS0113860, YS1_RS0116355, YS1_RS0116330, YS1_RS0116340, YS1_RS0116325, YS1_RS0123535, YS1_RS0110325, YS1_RS0115840, 1182758.3.4372_13.peg

Subsystem: Cell wall biosynthesis